One subsystem of Plasmodium knowlesi strain H_GCF_000006355.2.faa (wupeng1998/PEAR), a genome-scale metabolic model of Plasmodium knowlesi strain H: 6 reactions and 2 genes.
The model file names no subsystems; reactions are grouped by the subsystem or pathway that their identifiers have in BiGG, VMH, KEGG or MetaCyc, so a group may be only a fragment of its pathway.

1. Acetyl-CoA synthetase, EC 6.2.1.1
   Acetate + ATP + Coenzyme A => Acetyl-CoA + AMP + Diphosphate  (cytosol)
   Genes: XP_002261397.2
   Rhea 23176, 23177; KEGG R00235; MetaNetX MNXR95413

2. ITPOXAL
   CO2 + IDP + Phosphoenolpyruvate => ITP + Oxaloacetate  (cytosol)

3. D-Lactaldehyde NAD+ oxidoreductase (glutathione-formylating)
   Reduced glutathione + D-Lactaldehyde + Nicotinamide adenine dinucleotide <=> H+ + (R)-S-Lactoylglutathione + Nicotinamide adenine dinucleotide - reduced  (cytosol)
   KEGG R03082; MetaNetX MNXR101009

4. D-lactate dehydrogenase, EC 1.1.1.28
   D-Lactate + Nicotinamide adenine dinucleotide <=> H+ + Nicotinamide adenine dinucleotide - reduced + Pyruvate  (cytosol)
   Rhea 16369, 16370; KEGG R00704; MetaNetX MNXR101037

5. Pyruvate decarboxylase, EC 4.1.1.1
   H+ + Pyruvate => Acetaldehyde + CO2  (cytosol)
   Rhea 45484, 45485; KEGG R00224; MetaNetX MNXR103379

6. Sodium transport out via ABC system, EC 3.6.3.15, 3.6.3.7
   ATP [cytosol] + H2O [cytosol] + Sodium [cytosol] => ADP [cytosol] + H+ [cytosol] + Sodium [extracellular space] + Phosphate [cytosol]
   Genes: XP_038969491.1
   Rhea 14633, 14634; MetaNetX MNXR101802

Genes: XP_002261397.2, XP_038969491.1

Subsystem: Pyruvate metabolism